AGORA 1.03 Bacillus thuringiensis serovar thuringiensis str. T01001: Inositol phosphate metabolism
Organism: Bacillus thuringiensis serovar thuringiensis str. T01001
3 reactions and 1 gene.

1. Myo-Inositol 1-Phosphatase, EC 3.1.3.25
   H2O + 1D-myo-inositol 1-phosphate(2-) => myo-inositol + phosphate  (cytosol)
   Genes: g.2101.peg.5097

2. Myo-Inositol 3-Phosphatase, EC 3.1.3.25
   H2O + 1D-myo-inositol 3-phosphate(2-) => myo-inositol + phosphate  (cytosol)
   Genes: g.2101.peg.5097

3. Myo-Inositol 4-Phosphatase, EC 3.1.3.25
   H2O + 1D-myo-inositol 4-phosphate(2-) => myo-inositol + phosphate  (cytosol)
   Genes: g.2101.peg.5097